One subsystem of SRR9220801.asm1 (Gibbons-Lab/2021_microbiome_course_data), a genome-scale metabolic model of an organism or community that the file does not name: 25 reactions and 38 genes.
The model file names no subsystems; reactions are grouped by the subsystem or pathway that their identifiers have in BiGG, VMH, KEGG or MetaCyc, so a group may be only a fragment of its pathway.

1. Aldehyde dehydrogenase  indole 3 acetaldehyde  NADP, EC 1.2.1.5
   H2O + Indole 3 acetaldehyde + NADP+ => 2 H+ + Indole 3 acetate + NADPH  (cytosol)
   Genes: k141_264_13

2. 3-deoxy-D-arabino-heptulosonate 7-phosphate synthetase, EC 2.5.1.54
   D-Erythrose 4-phosphate + H2O + Phosphoenolpyruvate => 2-Dehydro-3-deoxy-D-arabino-heptonate 7-phosphate + Phosphate  (cytosol)
   Genes: k141_125_128 or k141_74_71 or k141_76_133

3. 3-dehydroquinate synthase, EC 4.2.3.4
   2-Dehydro-3-deoxy-D-arabino-heptonate 7-phosphate => 3-Dehydroquinate + Phosphate  (cytosol)
   Genes: k141_222_46 or k141_45_1

4. 3-dehydroquinate dehydratase, irreversible, EC 4.2.1.10
   3-Dehydroquinate => 3-Dehydroshikimate + H2O  (cytosol)
   Genes: k141_154_3 or k141_25_5 or k141_36_4 or k141_45_1

5. Shikimate dehydrogenase, EC 1.1.1.25, 1.1.1.282
   3-Dehydroshikimate + H+ + NADPH <=> NADP+ + Shikimate  (cytosol)
   Genes: k141_141_45 or k141_154_4 or k141_45_1 or k141_86_7

6. Shikimate kinase, EC 2.7.1.71
   ATP + Shikimate => ADP + H+ + Shikimate 5-phosphate  (cytosol)
   Genes: k141_222_46 or k141_222_47 or k141_273_40 or k141_45_1

7. 3-phosphoshikimate 1-carboxyvinyltransferase, EC 2.5.1.19
   Phosphoenolpyruvate + Shikimate 5-phosphate <=> 5-O-(1-Carboxyvinyl)-3-phosphoshikimate + Phosphate  (cytosol)
   Genes: k141_45_1

8. Chorismate synthase, EC 4.2.3.5
   5-O-(1-Carboxyvinyl)-3-phosphoshikimate => Chorismate + Phosphate  (cytosol)
   Genes: k141_109_55

9. Anthranilate synthase, EC 4.1.3.27
   Chorismate + L-Glutamine => Anthranilate + L-Glutamate + H+ + Pyruvate  (cytosol)
   Genes: k141_222_23 or k141_263_6 or k141_263_7 or k141_76_27 or (k141_210_68 and k141_263_7) or (k141_222_23 and k141_263_7) or (k141_222_23 and k141_76_27) or (k141_263_6 and k141_263_7)

10. Anthranilate phosphoribosyltransferase, EC 2.4.2.18
   Anthranilate + 5-Phospho-alpha-D-ribose 1-diphosphate => Diphosphate + N-(5-Phospho-D-ribosyl)anthranilate  (cytosol)
   Genes: k141_263_6 or k141_263_7

11. Phosphoribosylanthranilate isomerase (irreversible), EC 5.3.1.24
   N-(5-Phospho-D-ribosyl)anthranilate => 1-(2-Carboxyphenylamino)-1-deoxy-D-ribulose 5-phosphate  (cytosol)
   Genes: k141_210_67 or k141_263_5

12. Indole-3-glycerol-phosphate synthase, EC 4.1.1.48
   1-(2-Carboxyphenylamino)-1-deoxy-D-ribulose 5-phosphate + H+ => C'-(3-Indolyl)-glycerol 3-phosphate + CO2 + H2O  (cytosol)
   Genes: k141_222_23 or k141_263_5

13. Tryptophan synthase (indoleglycerol phosphate), EC 4.2.1.20
   C'-(3-Indolyl)-glycerol 3-phosphate + L-Serine => Glyceraldehyde 3-phosphate + H2O + L-Tryptophan  (cytosol)
   Genes: k141_263_3 or k141_263_4 or (k141_263_3 and k141_263_4)

14. Tryptophanase (L-tryptophan), EC 4.1.99.1
   H2O + L-Tryptophan <=> Indole + Ammonium + Pyruvate  (cytosol)
   Genes: k141_220_2

15. Tryptophan synthase (indole), EC 4.2.1.122, 4.2.1.20
   Indole + L-Serine => H2O + L-Tryptophan  (cytosol)
   Genes: k141_263_4 or (k141_263_3 and k141_263_4)

16. Tryptophan synthase (indoleglycerol phosphate), EC 4.1.2.8, 4.2.1.20
   C'-(3-Indolyl)-glycerol 3-phosphate => Glyceraldehyde 3-phosphate + Indole  (cytosol)
   Genes: k141_263_3 or k141_263_4 or (k141_263_3 and k141_263_4)

17. Phenylalanine transaminase, EC 2.6.1.1, 2.6.1.5, 2.6.1.57, 2.6.1.9
   2-Oxoglutarate + L-Phenylalanine <=> L-Glutamate + Phenylpyruvate  (cytosol)
   Genes: k141_109_14 or k141_151_20 or k141_154_75 or k141_204_4 or k141_210_70 or k141_216_27 or k141_316_60 or k141_3_28 or k141_78_19 or k141_98_6

18. Tyrosine transaminase, EC 2.6.1.1, 2.6.1.5, 2.6.1.57, 2.6.1.9
   2-Oxoglutarate + L-Tyrosine <=> 3-(4-Hydroxyphenyl)pyruvate + L-Glutamate  (cytosol)
   Genes: k141_109_14 or k141_151_20 or k141_154_75 or k141_204_4 or k141_210_70 or k141_216_27 or k141_316_60 or k141_3_28 or k141_78_19 or k141_98_6

19. Tyrosine transaminase  irreversible, EC 2.6.1.1, 2.6.1.5, 2.6.1.57, 2.6.1.9
   3-(4-Hydroxyphenyl)pyruvate + L-Glutamate => 2-Oxoglutarate + L-Tyrosine  (cytosol)
   Genes: k141_216_27 or k141_78_19

20. Chorismate mutase, EC 5.4.99.5
   Chorismate => Prephenate  (cytosol)
   Genes: k141_74_72 or k141_74_73

21. Prephenate dehydrogenase, EC 1.3.1.12
   NAD+ + Prephenate => 3-(4-Hydroxyphenyl)pyruvate + CO2 + NADH  (cytosol)
   Genes: k141_74_72

22. Prephenate dehydratase, EC 4.2.1.51, 4.2.1.91
   H+ + Prephenate => CO2 + H2O + Phenylpyruvate  (cytosol)
   Genes: k141_74_73

23. Quinate dehydrogenase, EC 1.1.1.24, 1.1.1.282
   NAD+ + Quinate => 3-Dehydroquinate + H+ + NADH  (cytosol)
   Genes: k141_154_4

24. Quinate dehydrogenase (NADP)
   NADP+ + Quinate => 3-Dehydroquinate + H+ + NADPH  (cytosol)
   Genes: k141_154_4

25. Phospho-L-tyrosine phosphatase (periplasmic)
   H2O + Phosphotyrosine => Phosphate + L-Tyrosine  (periplasm)
   Genes: k141_78_17

Genes: k141_264_13, k141_263_6, k141_263_7, k141_222_23, k141_76_27, k141_210_68, k141_74_72, k141_74_73, k141_109_55, k141_125_128, k141_74_71, k141_76_133, k141_222_46, k141_45_1, k141_154_3, k141_25_5, k141_36_4, k141_263_5, k141_109_14, k141_151_20, k141_154_75, k141_204_4, k141_210_70, k141_216_27, k141_316_60, k141_3_28, k141_78_19, k141_98_6, k141_210_67, k141_154_4, k141_141_45, k141_86_7, k141_222_47, k141_273_40, k141_220_2, k141_263_3, k141_263_4, k141_78_17

Subsystem: Tyrosine, Tryptophan, and Phenylalanine Metabolism